AGORA2 Staphylococcus capitis QN1: Pentose phosphate pathway
Organism: Staphylococcus capitis QN1
23 reactions and 21 genes.

1. Deoxyribokinase, EC 2.7.1.15
   ATP + 2-deoxy-D-ribose -> 2-deoxy-D-ribose 5-phosphate(2-) + ADP + proton  (cytosol)
   Genes: g.25284.CDS.1890
   Rhea 30874; KEGG R02750; MetaNetX MNXR97781

2. 2-Deoxy-D-ribose-5-phosphate acetaldehyde-lyase, EC 4.1.2.4
   2-deoxy-D-ribose 5-phosphate(2-) <-> Acetaldehyde + Glyceraldehyde 3-phosphate  (cytosol)
   Genes: g.25284.CDS.1527
   MetaNetX MNXR50871

3. Transaldolase, EC 2.2.1.2
   Glyceraldehyde 3-phosphate + Sedoheptulose 7-phosphate <-> D-Erythrose 4-phosphate + D-Fructose 6-phosphate  (cytosol)
   Genes: 1189311.3.521_41.peg
   KEGG R01827; MetaNetX MNXR104715

4. Sedoheptulose 1,7-bisphosphate D-glyceraldehyde-3-phosphate-lyase, EC 4.1.2.13
   Sedoheptulose 1,7-bisphosphate <-> Dihydroxyacetone phosphate + D-Erythrose 4-phosphate  (cytosol)
   Genes: ((g.25284.CDS.1335)) or ((g.25284.CDS.1005))
   MetaNetX MNXR2186

5. Transketolase, EC 2.2.1.1
   D-Erythrose 4-phosphate + D-xylulose 5-phosphate(2-) <-> D-Fructose 6-phosphate + Glyceraldehyde 3-phosphate  (cytosol)
   Genes: 1189311.3.111_42.peg
   KEGG R01830; MetaNetX MNXR104869

6. Transketolase, EC 2.2.1.1
   alpha-D-Ribose 5-phosphate + D-xylulose 5-phosphate(2-) <-> Glyceraldehyde 3-phosphate + Sedoheptulose 7-phosphate  (cytosol)
   Genes: 1189311.3.111_42.peg
   MetaNetX MNXR104868

7. ATPSedoheptulose 7-phosphate 1-phosphotransferase, EC 2.7.1.11
   ATP + Sedoheptulose 7-phosphate -> ADP + proton + Sedoheptulose 1,7-bisphosphate  (cytosol)
   Genes: ((g.25284.CDS.372)) or ((g.25284.CDS.1540 or g.25284.CDS.1796))
   MetaNetX MNXR4174

8. 2-Deoxy-D-Ribose 1-Phosphate 1, 5-Phosphomutase Ec:5.4.2.7
   2-Deoxy-D-ribose 1-phosphate <-> 2-deoxy-D-ribose 5-phosphate(2-)  (cytosol)
   Genes: g.25284.CDS.1159
   MetaNetX MNXR4396

9. beta-D-Glucose-6-phosphateNADP+ 1-oxoreductase, EC 1.1.1.49
   beta-D-glucose 6-phosphate + Nicotinamide adenine dinucleotide phosphate <-> 6-phospho-D-glucono-1,5-lactone + proton + Nicotinamide adenine dinucleotide phosphate - reduced  (cytosol)
   Genes: 1189311.3.269_46.peg
   MetaNetX MNXR2456

10. 6-Phosphogluconolactonase, EC 3.1.1.31
   6-phospho-D-glucono-1,5-lactone + Water -> 6-Phospho-D-gluconate + proton  (cytosol)
   Genes: 1189311.3.1777_32.peg
   Rhea 12559; KEGG R02035; MetaNetX MNXR102539

11. Phosphogluconate Dehydrogenase, EC 1.1.1.351, 1.1.1.44
   6-Phospho-D-gluconate + Nicotinamide adenine dinucleotide phosphate -> Carbon dioxide + Nicotinamide adenine dinucleotide phosphate - reduced + D-ribulose 5-phosphate(2-)  (cytosol)
   Genes: 1189311.3.272_18.peg
   Rhea 10119; KEGG R01528; MetaNetX MNXR100389

12. Ribulose 5-Phosphate 3-Epimerase, EC 5.1.3.1
   D-ribulose 5-phosphate(2-) <-> D-xylulose 5-phosphate(2-)  (cytosol)
   Genes: g.25284.CDS.2116
   KEGG R01529; MetaNetX MNXR104083

13. Ribose-5-Phosphate Isomerase, EC 5.3.1.6
   alpha-D-Ribose 5-phosphate <-> D-ribulose 5-phosphate(2-)  (cytosol)
   Genes: 1189311.3.1468_39.peg
   MetaNetX MNXR104084

14. glucose 6-phosphate dehydrogenase
   D-Glucose 6-phosphate + Nicotinamide adenine dinucleotide phosphate -> 6-phospho-D-glucono-1,5-lactone + proton + Nicotinamide adenine dinucleotide phosphate - reduced  (cytosol)
   Genes: 1189311.3.269_46.peg

15. gluconokinase, EC 2.7.1.12
   ATP + D-gluconate -> 6-Phospho-D-gluconate + ADP + proton  (cytosol)
   Genes: ((g.25284.CDS.1847)) or ((g.25284.CDS.1847))
   Rhea 19436; KEGG R01737; MetaNetX MNXR100390

16. beta-D-Glucose:NAD+ 1-oxoreductase, EC 1.1.1.47
   beta D-glucose + Nicotinamide adenine dinucleotide <-> Gluconolactone + proton + Nicotinamide adenine dinucleotide - reduced  (cytosol)
   Genes: 1189311.3.1557_16.peg
   MetaNetX MNXR14840

17. beta-D-Glucose:NADP+ 1-oxoreductase, EC 1.1.1.47
   beta D-glucose + Nicotinamide adenine dinucleotide phosphate <-> Gluconolactone + proton + Nicotinamide adenine dinucleotide phosphate - reduced  (cytosol)
   Genes: 1189311.3.1557_16.peg
   MetaNetX MNXR6068

18. Phosphopentomutase, EC 5.4.2.-, 5.4.2.2, 5.4.2.7
   alpha-D-Ribose 1-phosphate <-> alpha-D-Ribose 5-phosphate  (cytosol)
   Genes: g.25284.CDS.1159
   MetaNetX MNXR103115

19. Phosphoribosylpyrophosphate Synthetase, EC 2.7.6.1
   ATP + alpha-D-Ribose 5-phosphate <-> AMP + proton + 5-Phospho-alpha-D-ribose 1-diphosphate  (cytosol)
   Genes: g.25284.CDS.2297
   MetaNetX MNXR103215

20. Ribokinase, EC 2.7.1.15
   ATP + D-ribose -> ADP + proton + alpha-D-Ribose 5-phosphate  (cytosol)
   Genes: g.25284.CDS.1890
   MetaNetX MNXR103431

21. D-Ribulokinase, EC 2.7.1.47
   ATP + D-ribulose -> ADP + proton + D-ribulose 5-phosphate(2-)  (cytosol)
   Genes: ((g.25284.CDS.1276)) or ((g.25284.CDS.1003))

22. L-ribulokinase (L-ribulose), EC 2.7.1.16
   ATP + L-Ribulose -> ADP + proton + L-Ribulose 5-phosphate  (cytosol)
   Genes: g.25284.CDS.1276
   MetaNetX MNXR5448

23. Xylulokinase, EC 2.7.1.17
   ATP + D-xylulose -> ADP + proton + D-xylulose 5-phosphate(2-)  (cytosol)
   Genes: g.25284.CDS.1054
   KEGG R01639; MetaNetX MNXR105255